One subsystem of AGORA2 Sarcina nov ERR2221290, a genome-scale metabolic model of Sarcina nov ERR2221290, version 2.01: 7 reactions and 7 genes.

1. 3-deoxy-D-arabino-heptulosonate 7-phosphate synthetase, EC 4.1.2.15
   D-Erythrose 4-phosphate + Water + Phosphoenolpyruvate => 2-Dehydro-3-deoxy-D-arabino-heptonate 7-phosphate + hydrogenphosphate  (cytosol)
   Genes: ERR2221290.contigs.RAST.CDS.2106 and unknown genes
   MetaNetX MNXR1486

2. 3-dehydroquinate synthase, EC 4.2.3.4
   2-Dehydro-3-deoxy-D-arabino-heptonate 7-phosphate => 3-Dehydroquinate + hydrogenphosphate  (cytosol)
   Genes: ERR2221290.contigs.RAST.CDS.2107
   MetaNetX MNXR1594

3. 3-dehydroquinate dehydratase, irreversible, EC 4.2.1.10
   3-Dehydroquinate => 3-Dehydroshikimate + Water  (cytosol)
   Genes: ERR2221290.contigs.RAST.CDS.2113
   MetaNetX MNXR55233

4. shikimate dehydrogenase, EC 1.1.1.25
   3-Dehydroshikimate + proton + Nicotinamide adenine dinucleotide phosphate - reduced <=> Nicotinamide adenine dinucleotide phosphate + Shikimate  (cytosol)
   Genes: ERR2221290.contigs.RAST.CDS.2111
   MetaNetX MNXR55917

5. shikimate kinase, EC 2.7.1.71
   ATP + Shikimate => ADP + proton + Shikimate 5-phosphate  (cytosol)
   Genes: ERR2221290.contigs.RAST.CDS.2112
   MetaNetX MNXR4842

6. 3-phosphoshikimate 1-carboxyvinyltransferase, EC 2.5.1.19
   Phosphoenolpyruvate + Shikimate 5-phosphate <=> 5-O-(1-Carboxyvinyl)-3-phosphoshikimate + hydrogenphosphate  (cytosol)
   Genes: ERR2221290.contigs.RAST.CDS.2108
   MetaNetX MNXR4464

7. chorismate synthase, EC 4.2.3.5
   5-O-(1-Carboxyvinyl)-3-phosphoshikimate => chorismate + hydrogenphosphate  (cytosol)
   Genes: ERR2221290.contigs.RAST.CDS.2109
   MetaNetX MNXR1160

Genes: ERR2221290.contigs.RAST.CDS.2109, ERR2221290.contigs.RAST.CDS.2106, ERR2221290.contigs.RAST.CDS.2107, ERR2221290.contigs.RAST.CDS.2113, ERR2221290.contigs.RAST.CDS.2108, ERR2221290.contigs.RAST.CDS.2111, ERR2221290.contigs.RAST.CDS.2112

Subsystem: Phenylalanine metabolism